One subsystem of output_pathwaytools_HS (PaulineGHG/aucomana), a genome-scale metabolic model of an organism or community that the file does not name: 5 reactions and 32 genes.

1. PTS system, glucitol/sorbitol-specific, IIB component
   an [HPr protein]-Nπ-phospho-L-histidine [cytosol] + L-ascorbate [extracellular] → L-ascorbate 6-phosphate [cytosol] + an [HPr]-L-histidine [cytosol]
   Genes: (EcHS_A1223) or (EcHS_A1820) or (EcHS_A1620) or (EcHS_A2565) or (EcHS_A0723) or (EcHS_A3894) or (EcHS_A2229) or (EcHS_A2304) or (EcHS_A1696) or (EcHS_A4438) or (EcHS_A2550) or (EcHS_A3330) or (EcHS_A3323) or (EcHS_A1907) or (EcHS_A1619) or (EcHS_A2552) or (EcHS_A4494) or (EcHS_A4127) or (EcHS_A2851) or (EcHS_A2230) or (EcHS_A2839) or (EcHS_A4128) or (EcHS_A3936) or (EcHS_A4439) or (EcHS_A3806)

2. putative L-ascorbate-6-phosphate lactonase ulaG
   L-ascorbate 6-phosphate + H2O → 3-dehydro-L-gulonate 6-phosphate  (cytosol)
   Genes: EcHS_A4436

3. 3-keto-L-gulonate-6-phosphate decarboxylase SgbH
   H+ + 3-dehydro-L-gulonate 6-phosphate → L-xylulose 5-phosphate + CO2  (cytosol)
   Genes: EcHS_A3785

4. L-ribulose-5-phosphate 3-epimerase
   L-xylulose 5-phosphate → L-ribulose 5-phosphate  (cytosol)
   Genes: (EcHS_A4441) or (EcHS_A3786)

5. L-ribulose-5-phosphate 4-epimerase
   L-ribulose 5-phosphate ⇌ D-xylulose 5-phosphate  (cytosol)
   Genes: (EcHS_A4442) or (EcHS_A3787) or (EcHS_A0065)

Subsystem: L-ascorbate degradation I (bacterial, anaerobic)